680.0 (lanl/friendlyNets): Amino sugar and nucleotide sugar metabolism
Organism: Vibrio campbellii
15 reactions and 17 genes.
The model file names no subsystems; reactions are grouped by the subsystem or pathway that their identifiers have in BiGG, VMH, KEGG or MetaCyc, so a group may be only a fragment of its pathway.

1. N-acetylmuramate 6-phosphate hydro-lyase (N-acetyl-D-glucosamine 6-phosphate forming) (rxn08044_c0), EC 4.2.1.126
   H2O + MurNAc 6-phosphate <-> D-Lactate + H+ + N-Acetyl-D-glucosamine 6-phosphate  (cytosol)
   Genes: WP_050910724.1 or WP_005533278.1

2. N-Acetyl-D-glucosamine-6-phosphate amidohydrolase (rxn01484_c0), EC 3.5.1.25
   N-Acetyl-D-glucosamine 6-phosphate + H2O <-> Acetate + D-Glucosamine phosphate  (cytosol)
   Genes: WP_077261797.1

3. D-glucosamine-6-phosphate aminohydrolase (ketol isomerizing) (rxn00552_c0), EC 3.5.99.6
   H2O + D-Glucosamine phosphate -> NH3 + D-fructose-6-phosphate  (cytosol)
   Genes: nagB [WP_005531216.1]

4. D-Glucosamine 1-phosphate 1,6-phosphomutase (rxn01485_c0), EC 5.4.2.10
   D-Glucosamine1-phosphate <-> D-Glucosamine phosphate  (cytosol)
   Genes: glmM [WP_010649835.1]

5. N-Acetyl-D-glucosamine 6-phosphate 2-epimerase (rxn01506_c0), EC 5.1.3.9
   N-Acetyl-D-glucosamine 6-phosphate <-> N-Acetylmannosamine 6-phosphate  (cytosol)
   Genes: WP_050918287.1

6. UDP-N-acetylmuramate:NADP+ oxidoreductase (rxn02285_c0), EC 1.1.1.158, 1.3.1.98
   NADP + UDP-MurNAc <-> UDP-N-acetylglucosamine enolpyruvate + NADPH + H+  (cytosol)
   Genes: WP_077262093.1

7. chitobiose N-acetylglucosaminohydrolase (rxn00016_c0), EC 3.2.1.52
   Chitobiose + H2O -> 2 N-Acetyl-D-glucosamine  (cytosol)
   Genes: WP_077262894.1 or WP_045400924.1 or WP_077262208.1 or WP_077261818.1

8. ATP:N-acetyl-D-glucosamine 6-phosphotransferase (rxn00892_c0), EC 2.7.1.59
   ATP + N-Acetyl-D-glucosamine -> ADP + H+ + N-Acetyl-D-glucosamine 6-phosphate  (cytosol)
   Genes: WP_005427769.1

9. Acetyl-CoA:D-glucosamine-1-phosphate N-acetyltransferase (rxn03638_c0), EC 2.3.1.157
   D-Glucosamine1-phosphate + Acetyl-CoA -> N-Acetyl-D-glucosamine1-phosphate + CoA + H+  (cytosol)
   Genes: WP_005429788.1 and WP_005429788.1

10. UTP:N-acetyl-alpha-D-glucosamine-1-phosphate uridylyltransferase (rxn00293_c0), EC 2.7.7.23
   UTP + N-Acetyl-D-glucosamine1-phosphate -> PPi + UDP-N-acetylglucosamine  (cytosol)
   Genes: WP_005429788.1 and WP_005429788.1

11. UDP-N-acetyl-D-glucosamine 2-epimerase (rxn00292_c0), EC 3.2.1.183, 5.1.3.14
   H2O + UDP-N-acetylglucosamine -> N-Acetyl-D-mannosamine + UDP  (cytosol)
   Genes: WP_077261977.1

12. phosphoenolpyruvate:N-acetyl-D-mannosamine C-(1-carboxyvinyl)transferase (phosphate-hydrolysing, 2-carboxy-2-oxoethyl-forming) (rxn01316_c0), EC 2.5.1.56, 4.1.3.19
   H2O + Phosphoenolpyruvate + N-Acetyl-D-mannosamine -> Neu5Ac + Phosphate  (cytosol)
   Genes: WP_077261991.1

13. UDP-N-acetyl-D-glucosamine 2-epimerase (rxn00297_c0), EC 5.1.3.14
   UDP-N-acetylglucosamine <-> UDP-N-acetyl-D-mannosamine  (cytosol)
   Genes: WP_077261977.1

14. UDP-N-acetyl-D-mannosamine:NAD+ 1-oxidoreductase (rxn02377_c0), EC 1.1.1.-, 1.1.1.336
   UDP-N-acetyl-D-mannosamine + H2O + 2 NAD <-> UDP-N-acetyl-D-mannosaminouronate + 2 NADH + 3 H+  (cytosol)
   Genes: WP_077261976.1

15. Phosphoenolpyruvate:UDP-N-acetyl-D-glucosamine 1-carboxyvinyl-transferase (rxn00461_c0), EC 2.5.1.7
   UDP-N-acetylglucosamine + Phosphoenolpyruvate -> Phosphate + UDP-N-acetylglucosamine enolpyruvate  (cytosol)
   Genes: murA [WP_005432829.1]